A KEGG organism pathway
Organism: Rickettsia prowazekii Katsinyian (Prokaryotes > Bacteria > Alphaproteobacteria > Rickettsia)
Derived from the reference map by orthology, which does not show that the pathway is active here.

Reaction sequence 1 (genes listed for only part of it)
Step 1: L-Aspartate => 4-Phospho-L-aspartate. ATP + L-Aspartate <=> ADP + 4-Phospho-L-aspartate (R00480, EC 2.7.2.4). Catalysed by aspartate kinase: M9Y_03650.
Step 2: 4-Phospho-L-aspartate => L-Aspartate 4-semialdehyde. L-Aspartate 4-semialdehyde + Orthophosphate + NADP+ <=> 4-Phospho-L-aspartate + NADPH + H+ (R02291, EC 1.2.1.11). Catalysed by aspartate-semialdehyde dehydrogenase: M9Y_01545.
Step 3: L-Aspartate 4-semialdehyde => (2S,4S)-4-Hydroxy-2,3,4,5-tetrahydrodipicolinate. L-Aspartate 4-semialdehyde + Pyruvate <=> (2S,4S)-4-Hydroxy-2,3,4,5-tetrahydrodipicolinate + H2O (R10147, EC 4.3.3.7). Catalysed by 4-hydroxy-tetrahydrodipicolinate synthase: M9Y_02090.
Step 4: (2S,4S)-4-Hydroxy-2,3,4,5-tetrahydrodipicolinate => 2,3,4,5-Tetrahydrodipicolinate. 2,3,4,5-Tetrahydrodipicolinate + NAD+ + H2O <=> (2S,4S)-4-Hydroxy-2,3,4,5-tetrahydrodipicolinate + NADH + H+ (R04198, EC 1.17.1.8). Catalysed by 4-hydroxy-tetrahydrodipicolinate reductase: M9Y_00715. Alternatively: 2,3,4,5-Tetrahydrodipicolinate + NADP+ + H2O <=> (2S,4S)-4-Hydroxy-2,3,4,5-tetrahydrodipicolinate + NADPH + H+ (R04199, EC 1.17.1.8). Catalysed by 4-hydroxy-tetrahydrodipicolinate reductase: M9Y_00715.
Step 5: 2,3,4,5-Tetrahydrodipicolinate => N-Succinyl-2-L-amino-6-oxoheptanedioate. Succinyl-CoA + 2,3,4,5-Tetrahydrodipicolinate + H2O <=> CoA + N-Succinyl-2-L-amino-6-oxoheptanedioate (R04365, EC 2.3.1.117). Catalysed by 2,3,4,5-tetrahydropyridine-2,6-dicarboxylate N-succinyltransferase: dapD (M9Y_00955).
Step 6: N-Succinyl-2-L-amino-6-oxoheptanedioate <=> N-Succinyl-LL-2,6-diaminoheptanedioate. Reaction R04475. No gene is listed for this step.
Step 7: N-Succinyl-LL-2,6-diaminoheptanedioate => LL-2,6-Diaminoheptanedioate. N-Succinyl-LL-2,6-diaminoheptanedioate + H2O <=> Succinate + LL-2,6-Diaminoheptanedioate (R02734, EC 3.5.1.18). Catalysed by succinyl-diaminopimelate desuccinylase: M9Y_04240.
Step 8: LL-2,6-Diaminoheptanedioate <=> meso-2,6-Diaminoheptanedioate (R02735, EC 5.1.1.7). Catalysed by diaminopimelate epimerase: dapF (M9Y_02020).
Step 9: meso-2,6-Diaminoheptanedioate => L-Lysine. Reaction R00451. No gene is listed for this step.

Further reactions
* meso-2,6-Diaminoheptanedioate => UDP-N-acetylmuramoyl-L-alanyl-gamma-D-glutamyl-meso-2,6-diaminopimelate. ATP + UDP-N-acetylmuramoyl-L-alanyl-D-glutamate + meso-2,6-Diaminoheptanedioate <=> ADP + Orthophosphate + UDP-N-acetylmuramoyl-L-alanyl-gamma-D-glutamyl-meso-2,6-diaminopimelate (R02788, EC 6.3.2.13). Catalysed by UDP-N-acetylmuramoyl-L-alanyl-D-glutamate--2,6-diaminopimelate ligase: murE (M9Y_02865).
* UDP-N-acetylmuramoyl-L-alanyl-gamma-D-glutamyl-meso-2,6-diaminopimelate => UDP-N-acetylmuramoyl-L-alanyl-D-glutamyl-6-carboxy-L-lysyl-D-alanyl-D-alanine. ATP + UDP-N-acetylmuramoyl-L-alanyl-gamma-D-glutamyl-meso-2,6-diaminopimelate + D-Alanyl-D-alanine <=> ADP + Orthophosphate + UDP-N-acetylmuramoyl-L-alanyl-D-glutamyl-6-carboxy-L-lysyl-D-alanyl-D-alanine (R04617, EC 6.3.2.10). Catalysed by UDP-N-acetylmuramoyl-tripeptide--D-alanyl-D-alanine ligase: M9Y_02860.

The pathway described above: Lysine biosynthesis - Rickettsia prowazekii Katsinyian
KEGG pathway rps00300
Class: Metabolism > Amino acid metabolism
